A KEGG organism pathway
Organism: Frankia casuarinae (Prokaryotes > Bacteria > Actinomycetota > Frankia)
Genes are placed on KEGG's reference pathway by orthology. The organism may not use every step.

## Reaction sequence 1 (genes listed for only part of it)
1) Acetyl-CoA => Malonyl-CoA. ATP + Acetyl-CoA + HCO3- <=> ADP + Orthophosphate + Malonyl-CoA (R00742, EC 6.4.1.2). Catalysed by acetyl-CoA carboxylase, biotin carboxylase subunit: Francci3_2926; acetyl-CoA carboxylase biotin carboxyl carrier protein: Francci3_2927, Francci3_3765; acetyl-CoA/propionyl-CoA/long-chain acyl-CoA carboxylase, biotin carboxylase, biotin carboxyl carrier protein: Francci3_0698; acetyl-CoA/propionyl-CoA carboxylase carboxyl transferase subunit: Francci3_3485.
2) Malonyl-CoA => Malonyl-[acyl-carrier protein]. Malonyl-CoA + Acyl-carrier protein <=> CoA + Malonyl-[acyl-carrier protein] (R01626, EC 2.3.1.39). Catalysed by [acyl-carrier-protein] S-malonyltransferase: Francci3_1115, Francci3_3481.
3) From the substrate of step 1: Acetyl-CoA => Acetyl-[acyl-carrier protein]. Reaction R01624. No gene is listed for this step.
4) Acetyl-[acyl-carrier protein] + Malonyl-[acyl-carrier protein] => Acetoacetyl-[acp]. Acetyl-[acyl-carrier protein] + Malonyl-[acyl-carrier protein] <=> Acetoacetyl-[acp] + CO2 + Acyl-carrier protein (R04355, EC 2.3.1.179). Catalysed by 3-oxoacyl-[acyl-carrier-protein] synthase II: Francci3_1934, Francci3_2596, Francci3_3484.
* Alternative to steps 3-4: Acetyl-CoA + Malonyl-[acyl-carrier protein] => Acetoacetyl-[acp]. Acetyl-CoA + Malonyl-[acyl-carrier protein] <=> Acetoacetyl-[acp] + CoA + CO2 (R10707, EC 2.3.1.180). Catalysed by 3-oxoacyl-[acyl-carrier-protein] synthase III: Francci3_2090, Francci3_2095, Francci3_3482.

## Reaction sequence 2 (genes listed for only part of it)
1) Palmitoyl-CoA => trans-Hexadec-2-enoyl-CoA. Palmitoyl-CoA + FAD <=> trans-Hexadec-2-enoyl-CoA + FADH2 (R01279, EC 1.3.8.7, 1.3.8.8). Catalysed by acyl-CoA dehydrogenase: Francci3_3276; long-chain-acyl-CoA dehydrogenase: Francci3_1193.
2) trans-Hexadec-2-enoyl-CoA <=> (S)-3-Hydroxyhexadecanoyl-CoA. Reaction R04738. No gene is listed for this step.
3) (S)-3-Hydroxyhexadecanoyl-CoA <=> 3-Oxopalmitoyl-CoA. Reaction R04737. No gene is listed for this step.
4) 3-Oxopalmitoyl-CoA <=> Tetradecanoyl-CoA + Acetyl-CoA. Tetradecanoyl-CoA + Acetyl-CoA <=> CoA + 3-Oxopalmitoyl-CoA (R03991, EC 2.3.1.16). Catalysed by acetyl-CoA acyltransferase: Francci3_1330, Francci3_2997.
5) Tetradecanoyl-CoA => trans-Tetradec-2-enoyl-CoA. Tetradecanoyl-CoA + FAD <=> trans-Tetradec-2-enoyl-CoA + FADH2 (R03990, EC 1.3.8.7, 1.3.8.8). Catalysed by acyl-CoA dehydrogenase: Francci3_3276; long-chain-acyl-CoA dehydrogenase: Francci3_1193.
6) trans-Tetradec-2-enoyl-CoA <=> (S)-3-Hydroxytetradecanoyl-CoA. Reaction R04740. No gene is listed for this step.
7) (S)-3-Hydroxytetradecanoyl-CoA <=> 3-Oxotetradecanoyl-CoA. Reaction R04739. No gene is listed for this step.
8) 3-Oxotetradecanoyl-CoA <=> Lauroyl-CoA + Acetyl-CoA. Lauroyl-CoA + Acetyl-CoA <=> CoA + 3-Oxotetradecanoyl-CoA (R03858, EC 2.3.1.16). Catalysed by acetyl-CoA acyltransferase: Francci3_1330, Francci3_2997.
9) Lauroyl-CoA => 2-trans-Dodecenoyl-CoA. Lauroyl-CoA + FAD <=> 2-trans-Dodecenoyl-CoA + FADH2 (R03857, EC 1.3.8.7, 1.3.8.8). Catalysed by acyl-CoA dehydrogenase: Francci3_3276; long-chain-acyl-CoA dehydrogenase: Francci3_1193.
10) 2-trans-Dodecenoyl-CoA <=> (S)-3-Hydroxydodecanoyl-CoA. Reaction R04170. No gene is listed for this step.
11) (S)-3-Hydroxydodecanoyl-CoA <=> 3-Oxododecanoyl-CoA. Reaction R04741. No gene is listed for this step.
12) 3-Oxododecanoyl-CoA <=> Decanoyl-CoA + Acetyl-CoA. Decanoyl-CoA + Acetyl-CoA <=> CoA + 3-Oxododecanoyl-CoA (R04742, EC 2.3.1.16). Catalysed by acetyl-CoA acyltransferase: Francci3_1330, Francci3_2997.
13) Decanoyl-CoA => trans-Dec-2-enoyl-CoA. Decanoyl-CoA + FAD <=> trans-Dec-2-enoyl-CoA + FADH2 (R04754, EC 1.3.8.7, 1.3.8.8). Catalysed by acyl-CoA dehydrogenase: Francci3_3276; long-chain-acyl-CoA dehydrogenase: Francci3_1193.
14) trans-Dec-2-enoyl-CoA <=> (S)-Hydroxydecanoyl-CoA. Reaction R04744. No gene is listed for this step.
15) (S)-Hydroxydecanoyl-CoA <=> 3-Oxodecanoyl-CoA. Reaction R04743. No gene is listed for this step.
16) 3-Oxodecanoyl-CoA <=> Octanoyl-CoA + Acetyl-CoA. Octanoyl-CoA + Acetyl-CoA <=> CoA + 3-Oxodecanoyl-CoA (R03778, EC 2.3.1.16). Catalysed by acetyl-CoA acyltransferase: Francci3_1330, Francci3_2997.
17) Octanoyl-CoA => trans-Oct-2-enoyl-CoA. Octanoyl-CoA + FAD <=> trans-Oct-2-enoyl-CoA + FADH2 (R03777, EC 1.3.8.7, 1.3.8.8). Catalysed by acyl-CoA dehydrogenase: Francci3_3276; long-chain-acyl-CoA dehydrogenase: Francci3_1193.
18) trans-Oct-2-enoyl-CoA <=> (S)-3-Hydroxyoctanoyl-CoA. Reaction R04746. No gene is listed for this step.
19) (S)-3-Hydroxyoctanoyl-CoA <=> 3-Oxooctanoyl-CoA. Reaction R04745. No gene is listed for this step.
20) 3-Oxooctanoyl-CoA <=> Hexanoyl-CoA + Acetyl-CoA. Hexanoyl-CoA + Acetyl-CoA <=> CoA + 3-Oxooctanoyl-CoA (R04747, EC 2.3.1.16). Catalysed by acetyl-CoA acyltransferase: Francci3_1330, Francci3_2997.
21) Hexanoyl-CoA => trans-Hex-2-enoyl-CoA. Hexanoyl-CoA + FAD <=> trans-Hex-2-enoyl-CoA + FADH2 (R04751, EC 1.3.8.7, 1.3.8.8). Catalysed by acyl-CoA dehydrogenase: Francci3_3276; long-chain-acyl-CoA dehydrogenase: Francci3_1193.
22) trans-Hex-2-enoyl-CoA <=> (S)-Hydroxyhexanoyl-CoA. Reaction R04749. No gene is listed for this step.
23) (S)-Hydroxyhexanoyl-CoA <=> 3-Oxohexanoyl-CoA. Reaction R04748. No gene is listed for this step.
24) 3-Oxohexanoyl-CoA <=> Butanoyl-CoA + Acetyl-CoA. Acetyl-CoA + Butanoyl-CoA <=> CoA + 3-Oxohexanoyl-CoA (R01177, EC 2.3.1.16, 2.3.1.9). Catalysed by acetyl-CoA C-acetyltransferase: Francci3_2244, Francci3_2502, Francci3_3687, Francci3_4451; acetyl-CoA acyltransferase: Francci3_1330, Francci3_2997.
25) Butanoyl-CoA <=> Crotonoyl-CoA. Butanoyl-CoA + FAD <=> FADH2 + Crotonoyl-CoA (R01175, EC 1.3.8.7). Catalysed by acyl-CoA dehydrogenase: Francci3_3276.
26) Crotonoyl-CoA <=> (S)-3-Hydroxybutanoyl-CoA. Reaction R03026. No gene is listed for this step.
27) (S)-3-Hydroxybutanoyl-CoA <=> Acetoacetyl-CoA. Reaction R01975. No gene is listed for this step.
28) Acetoacetyl-CoA <=> Acetyl-CoA. 2 Acetyl-CoA <=> CoA + Acetoacetyl-CoA (R00238, EC 2.3.1.16, 2.3.1.9). Catalysed by acetyl-CoA C-acetyltransferase: Francci3_2244, Francci3_2502, Francci3_3687, Francci3_4451; acetyl-CoA acyltransferase: Francci3_1330, Francci3_2997.

## Further reactions
* Acetoacetyl-[acp] => (3R)-3-Hydroxybutanoyl-[acyl-carrier protein]. (3R)-3-Hydroxybutanoyl-[acyl-carrier protein] + NADP+ <=> Acetoacetyl-[acp] + NADPH + H+ (R04533, EC 1.1.1.100). Catalysed by 3-oxoacyl-[acyl-carrier protein] reductase: Francci3_2119, Francci3_2849.
* Butyryl-[acp] + Malonyl-[acyl-carrier protein] => 3-Oxohexanoyl-[acp]. Butyryl-[acp] + Malonyl-[acyl-carrier protein] <=> 3-Oxohexanoyl-[acp] + CO2 + Acyl-carrier protein (R04952, EC 2.3.1.179). Catalysed by 3-oxoacyl-[acyl-carrier-protein] synthase II: Francci3_1934, Francci3_2596, Francci3_3484.
* 3-Oxohexanoyl-[acp] => (3R)-3-Hydroxyhexanoyl-[acyl-carrier protein]. (3R)-3-Hydroxyhexanoyl-[acyl-carrier protein] + NADP+ <=> 3-Oxohexanoyl-[acp] + NADPH + H+ (R04953, EC 1.1.1.100). Catalysed by 3-oxoacyl-[acyl-carrier protein] reductase: Francci3_2119, Francci3_2849.
* Hexanoyl-[acp] + Malonyl-[acyl-carrier protein] => 3-Oxooctanoyl-[acp]. Hexanoyl-[acp] + Malonyl-[acyl-carrier protein] <=> 3-Oxooctanoyl-[acp] + CO2 + Acyl-carrier protein (R04957, EC 2.3.1.179). Catalysed by 3-oxoacyl-[acyl-carrier-protein] synthase II: Francci3_1934, Francci3_2596, Francci3_3484.
* 3-Oxooctanoyl-[acp] => (3R)-3-Hydroxyoctanoyl-[acyl-carrier protein]. (3R)-3-Hydroxyoctanoyl-[acyl-carrier protein] + NADP+ <=> 3-Oxooctanoyl-[acp] + NADPH + H+ (R04536, EC 1.1.1.100). Catalysed by 3-oxoacyl-[acyl-carrier protein] reductase: Francci3_2119, Francci3_2849.
* Octanoyl-[acp] + Malonyl-[acyl-carrier protein] => 3-Oxodecanoyl-[acp]. Octanoyl-[acp] + Malonyl-[acyl-carrier protein] <=> 3-Oxodecanoyl-[acp] + CO2 + Acyl-carrier protein (R04960, EC 2.3.1.179). Catalysed by 3-oxoacyl-[acyl-carrier-protein] synthase II: Francci3_1934, Francci3_2596, Francci3_3484.
* 3-Oxodecanoyl-[acp] => (3R)-3-Hydroxydecanoyl-[acyl-carrier protein]. (3R)-3-Hydroxydecanoyl-[acyl-carrier protein] + NADP+ <=> 3-Oxodecanoyl-[acp] + NADPH (R04534, EC 1.1.1.100). Catalysed by 3-oxoacyl-[acyl-carrier protein] reductase: Francci3_2119, Francci3_2849.
* Decanoyl-[acp] + Malonyl-[acyl-carrier protein] => 3-Oxododecanoyl-[acp]. Decanoyl-[acp] + Malonyl-[acyl-carrier protein] <=> 3-Oxododecanoyl-[acp] + CO2 + Acyl-carrier protein (R04963, EC 2.3.1.179). Catalysed by 3-oxoacyl-[acyl-carrier-protein] synthase II: Francci3_1934, Francci3_2596, Francci3_3484.
* 3-Oxododecanoyl-[acp] => (3R)-3-Hydroxydodecanoyl-[acyl-carrier protein]. (3R)-3-Hydroxydodecanoyl-[acyl-carrier protein] + NADP+ <=> 3-Oxododecanoyl-[acp] + NADPH + H+ (R04964, EC 1.1.1.100). Catalysed by 3-oxoacyl-[acyl-carrier protein] reductase: Francci3_2119, Francci3_2849.
* Dodecanoyl-[acyl-carrier protein] + Malonyl-[acyl-carrier protein] => 3-Oxotetradecanoyl-[acp]. Dodecanoyl-[acyl-carrier protein] + Malonyl-[acyl-carrier protein] <=> 3-Oxotetradecanoyl-[acp] + CO2 + Acyl-carrier protein (R04726, EC 2.3.1.179). Catalysed by 3-oxoacyl-[acyl-carrier-protein] synthase II: Francci3_1934, Francci3_2596, Francci3_3484.
* 3-Oxotetradecanoyl-[acp] => (3R)-3-Hydroxytetradecanoyl-[acyl-carrier protein]. (3R)-3-Hydroxytetradecanoyl-[acyl-carrier protein] + NADP+ <=> 3-Oxotetradecanoyl-[acp] + NADPH + H+ (R04566, EC 1.1.1.100). Catalysed by 3-oxoacyl-[acyl-carrier protein] reductase: Francci3_2119, Francci3_2849.
* Tetradecanoyl-[acp] + Malonyl-[acyl-carrier protein] => 3-Oxohexadecanoyl-[acp]. Tetradecanoyl-[acp] + Malonyl-[acyl-carrier protein] <=> 3-Oxohexadecanoyl-[acp] + CO2 + Acyl-carrier protein (R04968, EC 2.3.1.179). Catalysed by 3-oxoacyl-[acyl-carrier-protein] synthase II: Francci3_1934, Francci3_2596, Francci3_3484.
* 3-Oxohexadecanoyl-[acp] => (3R)-3-Hydroxypalmitoyl-[acyl-carrier protein]. (3R)-3-Hydroxypalmitoyl-[acyl-carrier protein] + NADP+ <=> 3-Oxohexadecanoyl-[acp] + NADPH + H+ (R04543, EC 1.1.1.100). Catalysed by 3-oxoacyl-[acyl-carrier protein] reductase: Francci3_2119, Francci3_2849.
* Hexadecanoic acid => Palmitoyl-CoA. ATP + Hexadecanoic acid + CoA <=> AMP + Palmitoyl-CoA + Diphosphate (R01280, EC 6.2.1.3). Catalysed by long-chain-fatty-acid---CoA ligase: Francci3_1932, Francci3_3097, Francci3_3272.
* Hexadecanoyl-[acp] => 3-Oxostearoyl-[acp]. Hexadecanoyl-[acp] + Malonyl-[acyl-carrier protein] <=> 3-Oxostearoyl-[acp] + Acyl-carrier protein + CO2 (R07762, EC 2.3.1.179). Catalysed by 3-oxoacyl-[acyl-carrier-protein] synthase II: Francci3_1934, Francci3_2596, Francci3_3484.
* 3-Oxostearoyl-[acp] => (3R)-3-Hydroxyoctadecanoyl-[acyl-carrier protein]. 3-Oxostearoyl-[acp] + NADPH + H+ <=> (3R)-3-Hydroxyoctadecanoyl-[acyl-carrier protein] + NADP+ (R07763, EC 1.1.1.100). Catalysed by 3-oxoacyl-[acyl-carrier protein] reductase: Francci3_2119, Francci3_2849.
* Links Octadecanoyl-[acyl-carrier protein] and Oleoyl-[acyl-carrier protein]. Octadecanoyl-[acyl-carrier protein] + 2 Reduced ferredoxin + Oxygen + 2 H+ <=> Oleoyl-[acyl-carrier protein] + 2 Oxidized ferredoxin + 2 H2O (R03370, EC 1.14.19.2). Catalysed by acyl-[acyl-carrier protein] desaturase: Francci3_0307, Francci3_1925, Francci3_4170.
* Links Stearoyl-CoA and Oleoyl-CoA. Stearoyl-CoA + 2 Ferrocytochrome b5 + Oxygen + 2 H+ <=> Oleoyl-CoA + 2 Ferricytochrome b5 + 2 H2O (R02222, EC 1.14.19.1). Catalysed by stearoyl-CoA desaturase (Delta-9 desaturase): Francci3_1607, Francci3_2261, Francci3_3960.

The pathway described above: Fatty acid metabolism - Frankia casuarinae
KEGG pathway fra01212
Class: Pathway map

## Modules complete in this genome
* beta-Oxidation, acyl-CoA synthesis (M00086)
* Fatty acid biosynthesis, initiation (M00082)
